Path2Models BMID000000140657: Novobiocin biosynthesis
Organism: Aeromonas veronii (strain B565)
2 reactions and 3 genes.
The model assigns no subsystems; reactions are grouped by the KEGG pathway of their KEGG reaction, so a group may be only a fragment of its pathway. Arrows are two-way because the pipeline did not curate directions.

- 2-oxoglutarate + L-tyrosine zwitterion <-> 3-(4-hydroxyphenyl)pyruvate + L-glutamate in the intracellular. L-tyrosine:2-oxoglutarate aminotransferase (EC 2.6.1.1, 2.6.1.5, 2.6.1.57, 2.6.1.9), encoded by B565_1879 or B565_3541.
- prephenate + NAD(+) <-> NADH(2-) + CO(2) + 3-(4-hydroxyphenyl)pyruvate in the intracellular. Prephenate:NAD+ oxidoreductase(decarboxylating) (EC 1.3.1.12, 1.3.1.43, 1.3.1.52), encoded by B565_1415.